NAD Metabolism in Prevotella buccalis ATCC 35310
Subsystem of EMBL GEMs Prevotella buccalis ATCC 35310, a genome-scale metabolic model of Prevotella buccalis ATCC 35310. It holds 6 reactions and 7 genes.
The model file names no subsystems; reactions are grouped by the subsystem or pathway that their identifiers have in BiGG, VMH, KEGG or MetaCyc, so a group may be only a fragment of its pathway.

1. Nicotinate-mononucleotide adenylyltransferase, EC 6.3.5.1
   ATP + Deamino-NAD+ + L-Glutamine + H2O → AMP + L-Glutamate + H+ + NAD+ + Diphosphate  (cytosol)
   Genes: WP_004348277.1

2. Nicotinamide ribonucleotide phosphohydrolase, EC 3.1.3.5
   H2O + NMN → Phosphate + N Ribosylnicotinamide C11H15N2O5  (cytosol)
   Genes: WP_004349331.1 or WP_004350737.1 or WP_004350764.1 or WP_040563248.1

3. Purine nucleoside phosphorylase, EC 2.4.2.1
   Phosphate + N Ribosylnicotinamide C11H15N2O5 ⇌ H+ + Nicotinamide + Alpha-D-Ribose 1-phosphate  (cytosol)
   Genes: WP_004348790.1 or WP_081454832.1

4. Nucleotide phosphatase, EC 2.4.2.1
   H+ + Nicotinate + Alpha-D-Ribose 1-phosphate → Phosphate + Nicotinate D-ribonucleoside  (cytosol)
   Genes: WP_081454832.1

5. Nicotinate D-ribonucleotide synthase (ATP), EC 2.7.1.173
   ATP + Nicotinate D-ribonucleoside → ADP + H+ + Nicotinate D-ribonucleotide  (cytosol)
   Genes: WP_004350737.1 or WP_040563248.1

6. 5'-nucleotidase, EC 3.1.3.5
   H2O + Nicotinate D-ribonucleotide → Phosphate + Nicotinate D-ribonucleoside  (cytosol)
   Genes: WP_004349331.1 or WP_004350764.1

Genes: WP_004348277.1, WP_004350737.1, WP_040563248.1, WP_004349331.1, WP_004350764.1, WP_081454832.1, WP_004348790.1